Pathway: ABC transporters - Azoarcus sp. CIB
KEGG pathway azi02010
Organism: Azoarcus sp. CIB (Prokaryotes > Bacteria > Betaproteobacteria > Azoarcus)
Derived from the reference map by orthology, which does not show that the pathway is active here.
Class: Environmental Information Processing > Membrane transport

## Interactions and regulation (reference wiring, genes placed by orthology)
Key: -> activation, -| inhibition, => induced expression, =| repressed expression, --- binding, -+- dissociation, ..> indirect effect, -/- lost interaction, ... state change.
Sulfate/Thiosulfate is linked to the complex of AzCIB_2072 [cysA]/AzCIB_3151 [cysA] + AzCIB_2073 [cysW]/AzCIB_3150 [cysW] + AzCIB_2074 [cysU]/AzCIB_3149 [cysU] + AzCIB_2075 [cysP] (relation type not given)
Orthophosphate is linked to the complex of AzCIB_2999 [pstB] + AzCIB_3000 [pstA] + AzCIB_3001 [pstC] + AzCIB_3002 [pstS] (relation type not given)
Tungstate is linked to the complex of AzCIB_1098 [tupC] + AzCIB_1097 [tupB] + AzCIB_0397 [tupA] (relation type not given)
Nitrate/Nitrite/Cyanate is linked to the complex of AzCIB_0737 [nrtC] + AzCIB_0736 [nrtB] + AzCIB_0735 [nrtA] (relation type not given)
Lipopolysaccharide is linked to the complex of AzCIB_3662 [wzt]/AzCIB_3839 [wzt] + AzCIB_3661 [wzm]/AzCIB_3840 [wzm] (relation type not given)
Alkanesulfonate is linked to the complex of AzCIB_2097 [ssuB] + AzCIB_2096 [ssuC] + AzCIB_2095 [ssuA] (relation type not given)
L-Glutamate/L-Aspartate is linked to the complex of AzCIB_0072 [gltL]/AzCIB_3391 [gltL] + AzCIB_0070 [gltJ]/AzCIB_3393 [gltJ] + AzCIB_0071 [gltK]/AzCIB_3392 [gltK] + AzCIB_0069 [gltI]/AzCIB_3395 [gltI] (relation type not given)
Lipo-oligosaccharide is linked to the complex of AzCIB_0389 [nodI] + AzCIB_0388 [nodJ] (relation type not given)
Spermidine/Putrescine is linked to the complex of AzCIB_2142 [potA] + AzCIB_2144 [potB] + AzCIB_2143 [potC] + AzCIB_2145 [potD] (relation type not given)
Fe3+ is linked to the complex of AzCIB_1881 [afuC] + AzCIB_1880 [afuB] + AzCIB_1877 [afuA]/AzCIB_4719 [afuA] (relation type not given)
Molybdate is linked to the complex of AzCIB_4586 [modC] + AzCIB_4587 [modB] + AzCIB_4588 [modA] (relation type not given)
Lipoprotein is linked to the complex of AzCIB_2003 [lolD] + AzCIB_2004 [lolC_E_F] (relation type not given)
L-Arginine/L-Ornithine is linked to the complex of AzCIB_1056 [aotP] + AzCIB_1054 [aotQ] + AzCIB_1055 [aotM] + AzCIB_1053 [aotJ] (relation type not given)
Lipopolysaccharide is linked to the complex of AzCIB_4260 [lptB] + AzCIB_1117 [lptG] + AzCIB_1116 [lptF] (relation type not given)
Heme is linked to the complex of AzCIB_0238 [ccmA] + AzCIB_0239 [ccmB] + AzCIB_0240 [ccmC]/AzCIB_0259 [ccmC] (relation type not given)
L-Valine/L-Leucine/L-Isoleucine is linked to the complex of AzCIB_0347 [livF] group (AzCIB_0347 [livF], AzCIB_1584 [livF], AzCIB_1621 [livF], AzCIB_1246 [livF], AzCIB_1008 [livF], AzCIB_2312 [livF], AzCIB_4065 [livF], AzCIB_2735 [livF], AzCIB_3736 [livF], AzCIB_4627 [livF], AzCIB_4250 [livF], AzCIB_4336 [livF], AzCIB_4498 [livF]) + AzCIB_0346 [livG] group (AzCIB_0346 [livG], AzCIB_2313 [livG], AzCIB_2736 [livG], AzCIB_1585 [livG], AzCIB_1620 [livG], AzCIB_1245 [livG], AzCIB_1007 [livG], AzCIB_4069 [livG], AzCIB_3735 [livG], AzCIB_4628 [livG], AzCIB_4497 [livG], AzCIB_4249 [livG], AzCIB_4335 [livG]) + AzCIB_1586 [livM] group (AzCIB_1586 [livM], AzCIB_1619 [livM], AzCIB_1244 [livM], AzCIB_1006 [livM], AzCIB_4067 [livM], AzCIB_3734 [livM], AzCIB_4629 [livM], AzCIB_4253 [livM], AzCIB_4334 [livM], AzCIB_4496 [livM], AzCIB_4581 [livM]) + AzCIB_1587 [livH] group (AzCIB_1587 [livH], AzCIB_1618 [livH], AzCIB_0345 [livH], AzCIB_1243 [livH], AzCIB_1005 [livH], AzCIB_2314 [livH], AzCIB_4068 [livH], AzCIB_3733 [livH], AzCIB_2737 [livH], AzCIB_4630 [livH], AzCIB_4495 [livH], AzCIB_4582 [livH], AzCIB_4252 [livH], AzCIB_4333 [livH]) + AzCIB_1588 [livK] group (AzCIB_1588 [livK], AzCIB_1617 [livK], AzCIB_0344 [livK], AzCIB_0370 [livK], AzCIB_1792 [livK], AzCIB_1242 [livK], AzCIB_1305 [livK], AzCIB_0985 [livK], AzCIB_1004 [livK], AzCIB_2315 [livK], AzCIB_3732 [livK], AzCIB_4066 [livK], AzCIB_2733 [livK], AzCIB_4631 [livK], AzCIB_4494 [livK], AzCIB_4251 [livK], AzCIB_4331 [livK], AzCIB_4332 [livK], AzCIB_4579 [livK]) (relation type not given)
Phospholipid is linked to the complex of AzCIB_0645 [mlaF] group (AzCIB_0645 [mlaF], AzCIB_2046 [mlaF], AzCIB_2252 [mlaF], AzCIB_2013 [mlaF]) + AzCIB_0646 [mlaE] group (AzCIB_0646 [mlaE], AzCIB_2047 [mlaE], AzCIB_2251 [mlaE], AzCIB_2014 [mlaE]) + AzCIB_0649 [mlaC]/AzCIB_3431 [mlaC] + AzCIB_0647 [mlaD] group (AzCIB_0647 [mlaD], AzCIB_2045 [mlaD], AzCIB_2253 [mlaD], AzCIB_2012 [mlaD]) + AzCIB_0650 [mlaB] (relation type not given)

## Genes
AzCIB_2075: periplasmic thiosulfate-binding protein [K02048]
AzCIB_3142: sulfate ABC transporter, periplasmic sulfate-binding protein [K23163]
AzCIB_2074: membrane component of thiosulfate ABC-transporter [K02046]
AzCIB_3149: sulfate ABC transporter, inner membrane subunit [K02046]
AzCIB_2073: membrane component of thiosulfate ABC transporter [K02047]
AzCIB_3150: sulfate ABC transporter, inner membrane subunit [K02047]
AzCIB_2072: ATP-binding protein of thiosulfate ABC transporter [K02045; EC 7.3.2.3]
AzCIB_3151: sulfate transport ATP-binding protein [K02045; EC 7.3.2.3]
AzCIB_0397: molybdate or tungstate transport [K05772]
AzCIB_1097: hypothetical protein [K05773]
AzCIB_1098: hypothetical protein [K06857; EC 7.3.2.6]
AzCIB_0735: assimilatory nitrate transport system, periplasmic-binding protein [K15576]
AzCIB_0736: putative nitrate transport system permease [K15577]
AzCIB_0737: assimilatory nitrate transport system, ATP-binding protein [K15578; EC 7.3.2.4]
AzCIB_2095: nitrate ABC transporter periplasmic nitrate-binding protein [K15553]
AzCIB_2096: nitrate ABC transporter permease [K15554]
AzCIB_2097: ABC-type nitrate/sulfonate/bicarbonate transport system, ATPase component [K15555; EC 7.6.2.14]
AzCIB_4588: molybdate transport system, periplasmic-binding protein [K02020]
AzCIB_4587: molybdenum transport system permease [K02018]
AzCIB_4586: molybdenum import ATP-binding protein [K02017; EC 7.3.2.5]
AzCIB_1877: putative iron binding protein component of ABC iron transporter [K02012]
AzCIB_4719: extracellular solute-binding protein family 1 [K02012]
AzCIB_1880: iron (III) transport system permease [K02011]
AzCIB_1881: transport system ATP-binding protein [K02010; EC 7.2.2.7]
AzCIB_2145: putative spermidine/putrescine transport system substrate-binding protein [K11069]
AzCIB_2143: putative spermidine/putrescine transport system permease protein [K11070]
AzCIB_2144: putative spermidine/putrescine transport system permease protein [K11071]
AzCIB_2142: spermidine/putrescine transport ATP-binding protein [K11072; EC 7.6.2.11]
AzCIB_0649: putative toluene tolerance protein [K07323]
AzCIB_3431: hypothetical protein [K07323]
AzCIB_0647: putative signal peptide protein, toluene tolerance Ttg2C-like [K02067]
AzCIB_2045: periplasmic component of ABC-type transport system [K02067]
AzCIB_2253: hypothetical protein [K02067]
AzCIB_2012: hypothetical protein [K02067]
AzCIB_0646: putative ABC transport system permease protein, organic solvent resistance ABC transporter permease [K02066]
AzCIB_2047: ABC transporter, permease protein [K02066]
AzCIB_2251: hypothetical protein [K02066]
AzCIB_2014: putative ABC transporter permease [K02066]
AzCIB_0650: NTP-binding protein [K07122]
AzCIB_0645: ATP-binding ABC transporter protein [K02065]
AzCIB_2046: ATPase component ABC-type transport system [K02065]
AzCIB_2252: putative ABC transport system ATP-binding protein [K02065]
AzCIB_2013: ABC transporter [K02065]
AzCIB_3002: phosphate ABC transporter substrate-binding protein [K02040]
AzCIB_3001: phosphate ABC transporter permease [K02037]
AzCIB_3000: phosphate ABC transporter, permease protein [K02038]
AzCIB_2999: phosphate ABC transporter, ATP-binding protein [K02036; EC 7.3.2.1]
AzCIB_0069: putative ABC transporter, glutamate receptor [K10001]
AzCIB_3395: glutamate/aspartate ABC transporter, periplasmic glutamate/aspartate-binding protein [K10001]
AzCIB_0071: glutamate/aspartate ABC transporter transmembrane protein [K10002]
AzCIB_3392: glutamate/aspartate transport protein [K10002]
AzCIB_0070: glutamate/aspartate ABC transporter transmembrane protein [K10003]
AzCIB_3393: glutamate/aspartate transport protein [K10003]
AzCIB_0072: ABC transporter protein, ATP-binding component [K10004; EC 7.4.2.1]
AzCIB_3391: glutamate/aspartate ABC transporter ATP-binding protein [K10004; EC 7.4.2.1]
AzCIB_1053: extracellular solute-binding protein family 3 [K10022]
AzCIB_1055: polar amino acid ABC transporter [K10023]
AzCIB_1054: polar amino acid ABC transporter [K10024]
AzCIB_1056: histidine transport system ATP-binding protein [K10025; EC 7.4.2.1]
AzCIB_1588: branched-chain amino acid ABC transporter system, substrate-binding protein [K01999]
AzCIB_1617: putative ABC transporter subunit [K01999]
AzCIB_0344: putative amino acid-binding periplasmic (PBP) ABC transporter protein [K01999]
AzCIB_0370: extracellular ligand-binding receptor [K01999]
AzCIB_1792: branched-chain amino acid ABC transporter [K01999]
AzCIB_1242: amino acid ABC transporter, periplasmic amino-acid binding protein [K01999]
AzCIB_1305: branched-chain amino acid ABC transporter system, substrate-binding protein [K01999]
AzCIB_0985: branched-chain amino acid ABC transporter substrate-binding protein [K01999]
AzCIB_1004: extracellular ligand-binding receptor [K01999]
AzCIB_2315: branched-chain amino acid ABC transporter periplasmic binding protein [K01999]
AzCIB_3732: branched-chain amino acid ABC transporter system, substrate-binding protein [K01999]
AzCIB_4066: hypothetical protein [K01999]
AzCIB_2733: extracellular ligand-binding receptor [K01999]
AzCIB_4631: putative ABC transporter [K01999]
AzCIB_4494: putative 3-methylbenzoate transporter periplasmic subunit [K01999]
AzCIB_4251: branched-chain amino acid ABC transporter system, substrate-binding protein [K01999]
AzCIB_4331: branched-chain amino acid ABC transporter system, substrate-binding protein [K01999]
AzCIB_4332: branched-chain amino acid ABC transporter system, substrate-binding protein [K01999]
AzCIB_4579: leucine-binding protein (LBP) precursor [K01999]
AzCIB_1587: branched-chain amino acid ABC transporter system, permease protein [K01997]
AzCIB_1618: ABC-transporter [K01997]
AzCIB_0345: putative branched-chain amino acid transport system permease protein [K01997]
AzCIB_1243: branched-chain amino acid ABC-type transport system, permease component [K01997]
AzCIB_1005: ABC transporter permease [K01997]
AzCIB_2314: branched-chain amino acid ABC transporter permease [K01997]
AzCIB_4068: inner-membrane translocator [K01997]
AzCIB_3733: branched-chain amino acid ABC transporter system, permease protein [K01997]
AzCIB_2737: putative branched-chain amino acid transport system permease protein [K01997]
AzCIB_4630: putative membrane-spanning protein [K01997]
AzCIB_4495: putative 3-methylbenzoate transporter permease [K01997]
AzCIB_4582: branched chain amino acid ABC transporter permease [K01997]
AzCIB_4252: branched-chain amino acid ABC transporter system, permease protein [K01997]
AzCIB_4333: branched-chain amino acid ABC transporter system, permease protein [K01997]
AzCIB_0346: putative branched-chain amino acid transport system protein [K01995]
AzCIB_2313: branched-chain amino acid ABC transporter permease [K01995]
AzCIB_2736: putative branched-chain amino acid transport system protein [K01995]
AzCIB_1586: branched-chain amino acid ABC transporter system, permease protein [K01998]
AzCIB_1619: branched-chain amino acid ABC transporter system, permease protein [K01998]
AzCIB_1244: ABC-type branched-chain amino acid transport system, permease component [K01998]
AzCIB_1006: branched-chain amino acid ABC transporter permease [K01998]
AzCIB_4067: inner-membrane translocator [K01998]
AzCIB_3734: branched-chain amino acid ABC transporter system, permease protein [K01998]
AzCIB_4629: putative ATP-binding membrane-spanning protein [K01998]
AzCIB_4253: branched-chain amino acid ABC transporter system, permease protein [K01998]
AzCIB_4334: branched-chain amino acid ABC transporter system, permease protein [K01998]
AzCIB_4496: putative 3-methylbenzoate transporter permease [K01998]
AzCIB_4581: ABC transporter permease [K01998]
AzCIB_1585: branched-chain amino acid ABC transporter, ATP-binding protein [K01995]
AzCIB_1620: branched-chain amino acid ABC transporter, ATP-binding protein [K01995]
AzCIB_1245: branched-chain amino acid ABC transporter ATPase [K01995]
AzCIB_1007: ABC transporter [K01995]
AzCIB_4069: branched-chain amino acid ABC transporter, ATP-binding protein [K01995]
AzCIB_3735: branched-chain amino acid ABC transporter, ATP-binding protein [K01995]
AzCIB_4628: putative ABC transporter [K01995]
AzCIB_4497: putative 3-methylbenzoate transporter ATPase [K01995]
AzCIB_4249: branched-chain amino acid ABC transporter, ATP-binding protein [K01995]
AzCIB_4335: branched-chain amino acid ABC transporter, ATP-binding protein [K01995]
AzCIB_0347: ABC transporter related protein [K01996]
AzCIB_1584: branched-chain amino acid ABC transporter ATP-binding protein [K01996]
AzCIB_1621: branched-chain amino acid ABC transporter ATP-binding protein [K01996]
AzCIB_1246: branched-chain amino acid ABC transporter ATPase [K01996]
AzCIB_1008: ABC transporter ATP-binding protein [K01996]
AzCIB_2312: branched-chain amino acid ABC transporter ATP-binding protein [K01996]
AzCIB_4065: ABC-type branched-chain amino acid transport system, ATPase component [K01996]
AzCIB_2735: ABC transporter related protein [K01996]
AzCIB_3736: branched-chain amino acid ABC transporter ATP-binding protein [K01996]
AzCIB_4627: putative ABC Transporter [K01996]
AzCIB_4250: branched-chain amino acid ABC transporter, ATP-binding protein [K01996]
AzCIB_4336: branched-chain amino acid ABC transporter, ATP-binding protein [K01996]
AzCIB_4498: putative 3-methylbenzoate transporter ATPase [K01996]
AzCIB_3661: hypothetical protein [K09690]
AzCIB_3840: ABC transporter [K09690]
AzCIB_3662: hypothetical protein [K09691; EC 7.5.2.14]
AzCIB_3839: ABC subunit of A-band LPS efflux transporter [K09691; EC 7.5.2.14]
AzCIB_0388: lipooligosaccharide transport system permease protein [K09694]
AzCIB_0389: lipooligosaccharide transport system ATP-binding protein [K09695]
AzCIB_2004: hypothetical protein [K09808]
AzCIB_2003: ABC transporter ATP-binding protein [K09810; EC 7.6.2.-]
AzCIB_0241: cytochrome c-type biogenesis protein [K02196]
AzCIB_0258: cytochrome c-type biogenesis protein [K02196]
AzCIB_0240: heme exporter, permease [K02195]
AzCIB_0259: heme exporter, permease [K02195]
AzCIB_0239: heme exporter protein [K02194]
AzCIB_0238: cytochrome c-type biogenesis protein [K02193; EC 7.6.2.5]
AzCIB_1116: hypothetical protein [K07091]
AzCIB_1117: lipopolysaccharide export system, permease YjgP/YjgQ family protein [K11720]
AzCIB_4260: ATP-binding ABC transporter protein [K06861; EC 7.5.2.5]
AzCIB_2193: putative ABC-2 type transport system permease protein [K19341]
AzCIB_2192: putative ATP-binding protein [K19340]
AzCIB_0611: cell division transport system permease protein [K09811]
AzCIB_0610: cell division transport system, ABC transporter ATP-binding protein [K09812]
AzCIB_0500: mtultidrug ABC transporter [K11085; EC 7.5.2.6]
AzCIB_2715: fusion of ABC transporter-type transmembrane and ATP binding protein [K11004]
AzCIB_4216: putative composite ATP-binding transmembrane ABC transporter protein [K24821]
AzCIB_3914: ABC transporter ATP-binding/permease [K12541]
AzCIB_0152: type I secretion system ATPase [K12536]
AzCIB_3940: Macrolide export ATP-binding/permease protein MacB [K05685; EC 7.6.2.-]
AzCIB_4212: hypothetical protein [K02471]
